AUG15_reduced_model_CF_WT_P4_Bio141 (LewisLabUCSD/iCHO3K): HEPARAN SULFATE DEGRADATION
Organism: an organism or community that the file does not name
27 reactions and 8 genes.

reaction | equation | compartment | EC | gene rule | PMID
heparan sulfate proteoglycan protease, lysosome (endosome) | h2o + heparan sulfate proteoglycan → protein-linked serine residue (glycosaminoglycan attachment site) + heparan sulfate, free chain | lysosome | - | - | -
N-acetylglucosamine-6-sulfatase, lysosomal | h2o + heparan sulfate, free chain ⇌ proton + sulfate + heparan sulfate, degradation product 1 | lysosome | - | Gns | -
heparan-N-sulfatase, lysosomal | h2o + heparan sulfate, degradation product 1 → proton + sulfate + heparan sulfate, degradation product 2 | lysosome | - | Sgsh | -
heparan-glucosaminide N-acetyltransferase, lysosomal | acetyl-coa [cytosol] + heparan sulfate, degradation product 2 [lysosome] → coenzyme a [cytosol] + proton [lysosome] + heparan sulfate, degradation product 3 [lysosome] | several | - | Hgsnat | -
alpha-N-acetylglucosaminidase, lysosomal | h2o + heparan sulfate, degradation product 3 → n-acetyl-d-glucosamine + heparan sulfate, degradation product 4 | lysosome | - | Naglu | -
alpha-L-iduronidase, lysosomal | h2o + heparan sulfate, degradation product 4 → l-iduronate + heparan sulfate, degradation product 5 | lysosome | - | Idua | -
N-acetylglucosamine-6-sulfatase, lysosomal | h2o + heparan sulfate, degradation product 5 ⇌ proton + sulfate + heparan sulfate, degradation product 6 | lysosome | - | Gns | -
heparan-N-sulfatase, lysosomal | h2o + heparan sulfate, degradation product 6 → proton + sulfate + heparan sulfate, degradation product 7 | lysosome | - | Sgsh | -
heparan-glucosaminide N-acetyltransferase, lysosomal | acetyl-coa [cytosol] + heparan sulfate, degradation product 7 [lysosome] → coenzyme a [cytosol] + proton [lysosome] + heparan sulfate, degradation product 8 [lysosome] | several | - | Hgsnat | -
alpha-N-acetylglucosaminidase, lysosomal | h2o + heparan sulfate, degradation product 8 → n-acetyl-d-glucosamine + heparan sulfate, degradation product 9 | lysosome | - | Naglu | -
beta-glucuronidase, lysosomal | h2o + heparan sulfate, degradation product 9 → d-glucuronate + heparan sulfate, degradation product 10 | lysosome | - | Hpse or Gusb | -
N-acetylglucosamine-3-sulfatase, lysosomal | h2o + heparan sulfate, degradation product 10 ⇌ proton + sulfate + heparan sulfate, degradation product 11 | lysosome | - | - | -
N-acetylglucosamine-6-sulfatase, lysosomal | h2o + heparan sulfate, degradation product 11 ⇌ proton + sulfate + heparan sulfate, degradation product 12 | lysosome | - | Gns | -
heparan-N-sulfatase, lysosomal | h2o + heparan sulfate, degradation product 12 → proton + sulfate + heparan sulfate, degradation product 13 | lysosome | - | Sgsh | -
heparan-glucosaminide N-acetyltransferase, lysosomal | acetyl-coa [cytosol] + heparan sulfate, degradation product 13 [lysosome] → coenzyme a [cytosol] + proton [lysosome] + heparan sulfate, degradation product 14 [lysosome] | several | - | Hgsnat | -
alpha-N-acetylglucosaminidase, lysosomal | h2o + heparan sulfate, degradation product 14 → n-acetyl-d-glucosamine + heparan sulfate, degradation product 15 | lysosome | - | Naglu | -
iduronate-2-sulfatase, lysosomal | h2o + heparan sulfate, degradation product 15 → proton + sulfate + heparan sulfate, degradation product 16 | lysosome | - | Ids | -
alpha-L-iduronidase, lysosomal | h2o + heparan sulfate, degradation product 16 → l-iduronate + heparan sulfate, degradation product 17 | lysosome | - | Idua | -
N-acetylglucosamine-3-sulfatase, lysosomal | h2o + heparan sulfate, degradation product 17 ⇌ proton + sulfate + heparan sulfate, degradation product 18 | lysosome | - | - | -
heparan-N-sulfatase, lysosomal | h2o + heparan sulfate, degradation product 18 → proton + sulfate + heparan sulfate, degradation product 19 | lysosome | - | Sgsh | -
heparan-glucosaminide N-acetyltransferase, lysosomal | acetyl-coa [cytosol] + heparan sulfate, degradation product 19 [lysosome] → coenzyme a [cytosol] + proton [lysosome] + heparan sulfate, degradation product 20 [lysosome] | several | - | Hgsnat | -
alpha-N-acetylglucosaminidase, lysosomal | h2o + heparan sulfate, degradation product 20 → n-acetyl-d-glucosamine + heparan sulfate, degradation product 21 | lysosome | - | Naglu | -
iduronate-2-sulfatase, lysosomal | h2o + heparan sulfate, degradation product 21 → proton + sulfate + heparan sulfate, degradation product 22 | lysosome | - | Ids | -
alpha-L-iduronidase, lysosomal | h2o + heparan sulfate, degradation product 22 → l-iduronate + heparan sulfate, degradation product 23 | lysosome | - | Idua | -
N-acetylglucosamine-3-sulfatase, lysosomal | h2o + heparan sulfate, degradation product 23 ⇌ proton + sulfate + heparan sulfate, degradation product 24 | lysosome | - | - | -
alpha-N-acetylglucosaminidase, lysosomal | h2o + heparan sulfate, degradation product 24 → n-acetyl-d-glucosamine + heparan sulfate, degradation product 25 | lysosome | - | Naglu | -
degradation of proteoglycan linkage region, lysosomal | 3 h2o + heparan sulfate, degradation product 25 → 2 d-galactose + d-glucuronate + aldehydo-d-xylose | lysosome | - | - | -